A KEGG organism pathway
Organism: Staphylococcus aureus subsp. aureus JH9 (MRSA/VISA) (Prokaryotes > Bacteria > Bacilli > Staphylococcus)
Derived from the reference map by orthology, which does not show that the pathway is active here.

Reaction sequence 1
Step 1: L-Ornithine <=> L-Glutamate 5-semialdehyde. L-Ornithine + 2-Oxoglutarate <=> L-Glutamate 5-semialdehyde + L-Glutamate (R00667, EC 2.6.1.13). Catalysed by ornithine--oxo-acid transaminase: SaurJH9_0170, SaurJH9_0957.
Step 2: L-Glutamate 5-semialdehyde <=> (S)-1-Pyrroline-5-carboxylate. L-Glutamate 5-semialdehyde <=> (S)-1-Pyrroline-5-carboxylate + H2O (R03314). Non-enzymatic.
Step 3: (S)-1-Pyrroline-5-carboxylate <=> L-Proline. L-Proline + NAD+ <=> (S)-1-Pyrroline-5-carboxylate + NADH + H+ (R01248, EC 1.5.1.2). Catalysed by pyrroline-5-carboxylate reductase: SaurJH9_1560. Alternatively: L-Proline + NADP+ <=> (S)-1-Pyrroline-5-carboxylate + NADPH + H+ (R01251, EC 1.5.1.2). Catalysed by pyrroline-5-carboxylate reductase: SaurJH9_1560.
Step 4: L-Proline => (S)-1-Pyrroline-5-carboxylate. L-Proline + Quinone <=> (S)-1-Pyrroline-5-carboxylate + Hydroquinone (R01253, EC 1.5.5.2). Catalysed by proline dehydrogenase: SaurJH9_1819.

Further reactions
- N4-Acetylaminobutanal => 4-Acetamidobutanoate. N4-Acetylaminobutanal + NAD+ + H2O <=> 4-Acetamidobutanoate + NADH + H+ (R05050, EC 1.2.1.3). Catalysed by aldehyde dehydrogenase (NAD+): SaurJH9_0153, SaurJH9_2158.
- L-Glutamate 5-semialdehyde => L-Glutamate. L-Glutamate 5-semialdehyde + NADP+ + H2O <=> L-Glutamate + NADPH + H+ (R13148, EC 1.2.1.88). Catalysed by 1-pyrroline-5-carboxylate dehydrogenase: SaurJH9_2576.
- L-Arginine => L-Ornithine. L-Arginine + H2O <=> L-Ornithine + Urea (R00551, EC 3.5.3.1). Catalysed by arginase: SaurJH9_2196.
- N(omega)-Hydroxyarginine => Nitric oxide. 2 N(omega)-Hydroxyarginine + Reduced flavodoxin + 2 Oxygen <=> 2 L-Citrulline + 2 Nitric oxide + Oxidized flavodoxin + 2 H2O (R11713, EC 1.14.14.47). Catalysed by nitric-oxide synthase, bacterial: SaurJH9_1970.
- L-Arginine => N(omega)-Hydroxyarginine. 2 L-Arginine + 2 Reduced flavodoxin + 2 Oxygen <=> 2 N(omega)-Hydroxyarginine + 2 Oxidized flavodoxin + 2 H2O (R11712, EC 1.14.14.47). Catalysed by nitric-oxide synthase, bacterial: SaurJH9_1970.
- 4-Aminobutyraldehyde => 4-Aminobutanoate. 4-Aminobutyraldehyde + NADP+ + H2O <=> 4-Aminobutanoate + NADPH + H+ (R01986, EC 1.2.1.3). Catalysed by aldehyde dehydrogenase (NAD+): SaurJH9_0153, SaurJH9_2158.
- 4-Aminobutyraldehyde => 4-Aminobutanoate. 4-Aminobutyraldehyde + NAD+ + H2O <=> 4-Aminobutanoate + NADH + H+ (R02549, EC 1.2.1.3). Catalysed by aldehyde dehydrogenase (NAD+): SaurJH9_0153, SaurJH9_2158.
- L-Glutamate 5-semialdehyde => L-Glutamate. L-Glutamate 5-semialdehyde + NAD+ + H2O <=> L-Glutamate + NADH + H+ (R00245, EC 1.2.1.88). Catalysed by 1-pyrroline-5-carboxylate dehydrogenase: SaurJH9_2576.
- (S)-1-Pyrroline-5-carboxylate => L-Glutamate. (S)-1-Pyrroline-5-carboxylate + NAD+ + 2 H2O <=> L-Glutamate + NADH + H+ (R00707, EC 1.2.1.88). Catalysed by 1-pyrroline-5-carboxylate dehydrogenase: SaurJH9_2576.
- L-1-Pyrroline-3-hydroxy-5-carboxylate => Hydroxyproline. Hydroxyproline + NAD+ <=> L-1-Pyrroline-3-hydroxy-5-carboxylate + NADH + H+ (R03291, EC 1.5.1.2). Catalysed by pyrroline-5-carboxylate reductase: SaurJH9_1560.
- L-1-Pyrroline-3-hydroxy-5-carboxylate => Hydroxyproline. Hydroxyproline + NADP+ <=> L-1-Pyrroline-3-hydroxy-5-carboxylate + NADPH + H+ (R03293, EC 1.5.1.2). Catalysed by pyrroline-5-carboxylate reductase: SaurJH9_1560.
- L-4-Hydroxyglutamate semialdehyde => L-erythro-4-Hydroxyglutamate. L-erythro-4-Hydroxyglutamate + NADH + H+ <=> L-4-Hydroxyglutamate semialdehyde + NAD+ + H2O (R05051, EC 1.2.1.88). Catalysed by 1-pyrroline-5-carboxylate dehydrogenase: SaurJH9_2576.
- L-erythro-4-Hydroxyglutamate => (4R)-4-Hydroxy-2-oxoglutarate. D-Aspartate + (4R)-4-Hydroxy-2-oxoglutarate <=> Oxaloacetate + L-erythro-4-Hydroxyglutamate (R05053, EC 2.6.1.21). Catalysed by D-alanine transaminase: SaurJH9_1805.
- L-1-Pyrroline-3-hydroxy-5-carboxylate => L-erythro-4-Hydroxyglutamate. L-1-Pyrroline-3-hydroxy-5-carboxylate + NAD+ + 2 H2O <=> L-erythro-4-Hydroxyglutamate + NADH + H+ (R04444, EC 1.2.1.88). Catalysed by 1-pyrroline-5-carboxylate dehydrogenase: SaurJH9_2576.
- L-1-Pyrroline-3-hydroxy-5-carboxylate => L-erythro-4-Hydroxyglutamate. L-1-Pyrroline-3-hydroxy-5-carboxylate + NADP+ + 2 H2O <=> L-erythro-4-Hydroxyglutamate + NADPH + H+ (R04445, EC 1.2.1.88). Catalysed by 1-pyrroline-5-carboxylate dehydrogenase: SaurJH9_2576.

The pathway described above: Arginine and proline metabolism - Staphylococcus aureus subsp. aureus JH9 (MRSA/VISA)
KEGG pathway saj00330
Class: Metabolism > Amino acid metabolism

Modules complete in this genome
- Proline degradation, proline => glutamate (M00970)
- Proline metabolism (M00972)
